One subsystem of Listeria_monocytogenes_Finland_1988 (opencobra/cobratoolbox), a genome-scale metabolic model of Listeria monocytogenes: 4 reactions and 5 genes.

1. Alanyl Aminopeptidase (Cys-Gly), EC 3.4.11.1, 3.4.11.2, 3.4.11.23
   L-cysteinylglycine + H2O => L-cysteine + Glycine  (cytosol)
   Genes: 393127.9.peg.1360 or 393127.9.peg.1722

2. Gamma-Glutamylcysteine Synthetase, EC 6.3.2.2
   ATP + L-cysteine + L-glutamate(1-) => ADP + gamma-L-Glutamyl-L-cysteine + H+ + phosphate  (cytosol)
   Genes: 393127.9.peg.2744

3. Glutathione Synthetase, EC 6.3.2.3
   ATP + gamma-L-Glutamyl-L-cysteine + Glycine => ADP + Reduced glutathione + H+ + phosphate  (cytosol)
   Genes: 393127.9.peg.2744

4. glutathione disulfide reductase
   2 Reduced glutathione + NADP+ <=> Oxidized glutathione + H+ + NADPH  (cytosol)
   Genes: 393127.9.peg.918 or 393127.9.peg.1440

Subsystem: Glutathione metabolism